One subsystem of AGORA2 Staphylococcus aureus M1, a genome-scale metabolic model of Staphylococcus aureus M1, version 2.01: 6 reactions and 6 genes.

1. D-Fructose 1-Phosphate D-Glyceraldehyde-3-Phosphate-Lyase, EC 4.1.2.13
   D-Fructose 1-phosphate ⇌ Dihydroxyacetone phosphate + D-Glyceraldehyde  (cytosol)
   Genes: BN843_RS11455

2. Hexokinase (D-Mannose:ATP), EC 2.7.1.1, 2.7.1.7
   ATP + D-Mannose → ADP + H+ + D-Mannose 6-phosphate  (cytosol)

3. Mannose-6-Phosphate Isomerase, EC 5.3.1.8
   D-Mannose 6-phosphate ⇌ D-Fructose 6-phosphate  (cytosol)
   Genes: BN843_RS14315 or BN843_RS11555

4. mannitol-1-phosphate 5-dehydrogenase, EC 1.1.1.17
   D-Mannitol 1-phosphate + NAD+ ⇌ D-Fructose 6-phosphate + H+ + NADH  (cytosol)
   Genes: BN843_RS11630

5. Phosphomannomutase, EC 5.4.2.8
   D-Mannose 1-phosphate ⇌ D-Mannose 6-phosphate  (cytosol)
   Genes: BN843_RS13460

6. Hexokinase (D-Fructose:ATP), EC 2.7.1.1, 2.7.1.4
   ATP + D-Fructose → ADP + D-Fructose 6-phosphate + H+  (cytosol)
   Genes: BN843_RS10970

Subsystem: Fructose and mannose metabolism